A KEGG organism pathway
Organism: Azospirillum brasilense Sp 7 (Prokaryotes > Bacteria > Alphaproteobacteria > Azospirillum)
Projected from a reference pathway through KEGG orthologs, so not all of it need apply to this organism.

Genes:
- AMK58_10425: DNA-directed RNA polymerase subunit beta [K03043; EC 2.7.7.6]
- AMK58_10420: DNA-directed RNA polymerase subunit beta' [K03046; EC 2.7.7.6]
- AMK58_05805: DNA-directed RNA polymerase subunit alpha [K03040; EC 2.7.7.6]
- AMK58_17860: DNA-directed RNA polymerase subunit omega [K03060; EC 2.7.7.6]

The pathway described above: RNA polymerase - Azospirillum brasilense Sp 7
KEGG pathway abf03020
Class: Genetic Information Processing > Transcription
